Path2Models BMID000000142601: Starch and sucrose metabolism
Organism: Burkholderia pseudomallei BPC006
25 reactions and 28 genes.
The model assigns no subsystems; reactions are grouped by the KEGG pathway of their KEGG reaction, so a group may be only a fragment of its pathway. Arrows are two-way because the pipeline did not curate directions.

- beta-D-fructofuranose 6-phosphate(2-) <=> alpha-D-glucose 6-phosphate(2-) in the intracellular. alpha-D-Glucose 6-phosphate ketol-isomerase (EC 5.3.1.9), encoded by BPC006_I2390.
- alpha-D-glucose 6-phosphate(2-) <=> alpha-D-glucose 1-phosphate(2-) in the intracellular. alpha-D-Glucose 1-phosphate 1,6-phosphomutase (EC 5.4.2.10, 5.4.2.2, 5.4.2.5, 5.4.2.6, 5.4.2.8), encoded by BPC006_I3163.
- H(+) + diphosphate(3-) + UDP-D-glucose(2-) <=> H(+) + UTP (3-) + alpha-D-glucose 1-phosphate(2-) in the intracellular. UTP:alpha-D-glucose-1-phosphate uridylyltransferase (EC 2.7.7.9), encoded by BPC006_I1737 or BPC006_I3293 or BPC006_II2258.
- H(+) + diphosphate(3-) + CDP-D-glucose(2-) <=> H(+) + CTP(3-) + alpha-D-glucose 1-phosphate(2-) in the intracellular. CTP:alpha-D-glucose-1-phosphate cytidylyltransferase (EC 2.7.7.33), encoded by BPC006_II0615.
- H(+) + alpha-D-glucose 6-phosphate(2-) + ADP <=> ATP + alpha-D-glucose in the intracellular. ATP:alpha-D-glucose 6-phosphotransferase (EC 2.7.1.1, 2.7.1.2), encoded by BPC006_I3096.
- H2O + D-glucoside <=> a primary alcohol + alpha-D-glucose in the intracellular. D-Glucoside glucohydrolase (EC 3.2.1.21), encoded by BPC006_II2223.
- maltose + H2O <=> 2 alpha-D-glucose in the intracellular. maltose glucohydrolase (EC 3.2.1.20), encoded by BPC006_I1610.
- H2O + alpha-D-glucose 6-phosphate(2-) <=> phosphate + alpha-D-glucose in the intracellular. alpha-D-Glucose 6-phosphate phosphohydrolase (EC 3.1.3.9), encoded by BPC006_I3096.
- H(+) + UDP + alpha,alpha-trehalose 6-phosphate(2-) <=> alpha-D-glucose 6-phosphate(2-) + UDP-D-glucose(2-) in the intracellular. UDPglucose:D-glucose-6-phosphate 1-alpha-D-glucosyltransferase (EC 2.4.1.15), encoded by BPC006_I1099 or BPC006_I2853.
- H2O + UDP-D-glucose(2-) + 2 NAD(+) <=> 3 H(+) + 2 NADH(2-) + UDP-alpha-D-glucuronate(3-) in the intracellular. UDP-glucose:NAD+ 6-oxidoreductase (EC 1.1.1.22), encoded by BPC006_I2979 or BPC006_II2447.
- UDP + Cellulose <=> UDP-D-glucose(2-) + Cellulose in the intracellular. UDP-glucose:glycogen 4-alpha-D-glucosyltransferase (EC 2.4.1.12), encoded by BPC006_II1030 or BPC006_II2119.
- H2O + Cellulose <=> beta-D-glucose + Cellulose in the intracellular. 1,4-beta-D-Glucan glucohydrolase (EC 3.2.1.21), encoded by BPC006_II2223.
- H2O + cellobiose <=> 2 beta-D-glucose in the intracellular. cellobiose glucohydrolase (EC 3.2.1.21), encoded by BPC006_II2223.
- H2O + Cellulose <=> cellobiose + Cellulose in the intracellular. 1,4-(1,3;1,4)-beta-D-Glucan 4-glucanohydrolase (EC 3.2.1.4, 3.2.1.91), encoded by BPC006_II2125.
- H(+) + ADP + beta-D-fructofuranose 6-phosphate(2-) <=> beta-D-fructofuranose + ATP in the intracellular. ATP:D-fructose 6-phosphotransferase (EC 2.7.1.1, 2.7.1.4), encoded by BPC006_I0330 or BPC006_I0863.
- H2O + alpha,alpha-trehalose 6-phosphate(2-) <=> alpha,alpha-trehalose + phosphate in the intracellular. Trehalose-6-phosphate phosphohydrolase (EC 3.1.3.12), encoded by BPC006_I2854.
- alpha,alpha-trehalose + H2O <=> 2 D-glucopyranose in the intracellular. alpha,alpha-trehalose glucohydrolase (EC 3.2.1.28), encoded by BPC006_II0946.
- maltose <=> D-glucopyranose + linear maltodextrin in the intracellular. 1,4-alpha-D-Glucan:1,4-alpha-D-glucan 4-alpha-D-glycosyltransferase (EC 2.4.1.25), encoded by BPC006_I1610.
- linear maltodextrin <=> starch in the intracellular. 1,4-alpha-D-Glucan:1,4-alpha-D-glucan 6-alpha-D-(1,4-alpha-D-glucano)-transferase (EC 2.4.1.18), encoded by BPC006_I1613.
- starch <=> starch + H2O in the intracellular. 1,4-alpha-D-Glucan glucanohydrolase (EC 3.2.1.1), encoded by BPC006_I1614.
- alpha,alpha-trehalose <=> starch in the intracellular. R09995, encoded by BPC006_I1609 or BPC006_I1611 or BPC006_I1612.
- linear maltodextrin + phosphate <=> alpha-maltose 1-phosphate + linear maltodextrin in the intracellular. alpha-maltose 1-phosphate:(1->4)-alpha-D-glucan 4-alpha-D-maltosyltransferase (EC 2.4.99.16), encoded by BPC006_I1615.
- sucrose + Levan <=> D-glucopyranose + Levan in the intracellular. Sucrose:2,1-beta-D-fructan 1-beta-D-fructosyltransferase (EC 2.4.1.10), encoded by BPC006_II0780.
- H2O + Levan <=> Levan in the intracellular. 2,6-beta-D-Fructan fructanohydrolase (EC 3.2.1.65), encoded by BPC006_II0779.
- alpha,alpha-trehalose <=> maltose in the intracellular. Maltose alpha-D-glucosylmutase (EC 5.4.99.16, 5.4.99.6), encoded by BPC006_I1614.